One subsystem of SRR9274925.asm1 (Gibbons-Lab/2021_microbiome_course_data), a genome-scale metabolic model of an organism or community that the file does not name: 13 reactions and 14 genes.
The model file names no subsystems; reactions are grouped by the subsystem or pathway that their identifiers have in BiGG, VMH, KEGG or MetaCyc, so a group may be only a fragment of its pathway.

reaction | equation | compartment | EC | gene rule | PMID
FRD | FADH2 + Fumarate → FAD + Succinate | cytosol | 1.3.5.1 | k141_17_28 or (k141_17_28 and k141_17_29) | -
Succinyl-CoA synthetase (ADP-forming) | ATP + CoA + Succinate ⇌ ADP + Phosphate + Succinyl-CoA | cytosol | 6.2.1.5 | k141_24_19 or (k141_24_18 and k141_24_19) | -
Fumarate reductase | Fumarate + Menaquinol 8 → Menaquinone 8 + Succinate | cytosol | - | k141_17_28 or (k141_17_28 and k141_17_29) | -
Fumarate reductase | 2-Demethylmenaquinol 8 + Fumarate → 2-Demethylmenaquinone 8 + Succinate | cytosol | 1.3.99.1 | k141_17_28 or (k141_17_28 and k141_17_29) | -
Fumarase | Fumarate + H2O ⇌ L-Malate | cytosol | 4.2.1.2 | k141_30_6 | -
Malate dehydrogenase | L-Malate + NAD+ ⇌ H+ + NADH + Oxaloacetate | cytosol | 1.1.1.299, 1.1.1.37 | k141_12_70 or k141_13_83 or k141_43_25 | -
Citrate synthase | Acetyl-CoA + H2O + Oxaloacetate → Citrate + CoA + H+ | cytosol | 2.3.3.1, 2.3.3.16, 2.3.3.3 | k141_38_4 | -
Aconitate hydratase | Citrate ⇌ Isocitrate | cytosol | 4.2.1.3 | k141_13_1 or k141_28_5 or (k141_28_4 and k141_28_5) | -
Aconitase (half-reaction B, Isocitrate hydro-lyase) | Cis-Aconitate + H2O ⇌ Isocitrate | cytosol | 4.2.1.3 | k141_13_1 or k141_28_5 | -
Isocitrate dehydrogenase (NADP) | Isocitrate + NADP+ ⇌ 2-Oxoglutarate + CO2 + NADPH | cytosol | 1.1.1.42 | k141_24_66 | -
2-Oxogluterate dehydrogenase | 2-Oxoglutarate + CoA + NAD+ → CO2 + NADH + Succinyl-CoA | cytosol | 1.2.1.52, 1.2.4.2, 1.8.1.4, 2.3.1.61 | k141_24_126 | -
Aconitase (half-reaction A, Citrate hydro-lyase) | Citrate ⇌ Cis-Aconitate + H2O | cytosol | 4.2.1.3 | k141_13_1 or k141_28_5 | -
Succinate dehydrogenase | FADH2 + Fumarate → FAD + Succinate | cytosol | 1.3.5.1 | k141_17_28 or (k141_17_28 and k141_17_29) | -

Subsystem: Citric Acid Cycle